1897036.0 (lanl/friendlyNets), a genome-scale metabolic model of Firmicutes bacterium CAG:65_45_313: subsystems with one or two reactions
The model file names no subsystems; reactions are grouped by the subsystem or pathway that their identifiers have in BiGG, VMH, KEGG or MetaCyc, so a group may be only a fragment of its pathway.

Biosynthesis of siderophore group nonribosomal peptides
1. Isochorismate pyruvate-hydrolase, EC 3.3.2.1
   H2O + Isochorismate => Pyruvate + 2,3-Dihydroxy-2,3-dihydrobenzoate  (cytosol)
   Genes: OLA56347.1

S-adenosyl-L-methionine cycle I
1. S-ribosylhomocysteine lyase, EC 4.4.1.21
   S-Ribosylhomocysteine => Homocysteine + 4-5-dihydroxy-2-3-pentanedione  (cytosol)
   Genes: OLA49375.1

(aminomethyl)phosphonate degradation
1. diphosphate phosphohydrolase, EC 3.6.1.1
   H2O + PPi => 2 Phosphate + H+  (cytosol)
   Genes: OLA49192.1

D-arabinose degradation II
1. D-arabinose aldose-ketose-isomerase, EC 5.3.1.3
   D-Arabinose <=> D-Ribulose  (cytosol)
   Genes: OLA49378.1

Taurine and hypotaurine metabolism
1. ATP:acetate phosphotransferase, EC 2.7.2.1, 2.7.2.15
   ATP + Acetate <=> Acetylphosphate + ADP  (cytosol)
   Genes: OLA49123.1
2. acetyl-CoA:phosphate acetyltransferase, EC 2.3.1.8
   Phosphate + Acetyl-CoA <=> CoA + Acetylphosphate  (cytosol)
   Genes: OLA49124.1

2-deoxy-D-glucose 6-phosphate degradation
1. 2-deoxy-D-gluconate 3-dehydrogenase, EC 1.1.1.125
   2-Deoxy-D-gluconate + NAD <=> 3-Dehydro-2-deoxy-D-gluconate + NADH + H+  (cytosol)
   Genes: OLA49521.1

L-lysine biosynthesis I
1. L-Aspartate-4-semialdehyde hydro-lyase (adding pyruvate and cyclizing), EC 4.2.1.52
   L-Aspartate4-semialdehyde + Pyruvate => Dihydrodipicolinate + 2 H2O + H+  (cytosol)
   Genes: OLA54766.1

Riboflavin metabolism
1. ATP:riboflavin 5'-phosphotransferase, EC 2.7.1.26
   Riboflavin + ATP => FMN + ADP + H+  (cytosol)
   Genes: OLA54479.1
2. ATP:FMN adenylyltransferase, EC 2.7.7.2
   ATP + FMN => FAD + PPi  (cytosol)
   Genes: OLA54479.1

superoxide radicals degradation
1. Superoxide:superoxide oxidoreductase, EC 1.15.1.1
   O2 + H2O2 => 2 O2- + 2 H+  (cytosol)
   Genes: OLA54501.1

rubber biosynthesis
1. Farnesyl diphosphate:Isopentenyl diphosphate farnesyl cistransferase, EC 2.5.1.-
   Farnesyldiphosphate + Isopentenyldiphosphate => trans,trans,cis-Geranylgeranyl diphosphate + PPi + H+  (cytosol)
   Genes: OLA54437.1

glycerol degradation V
1. Phosphoenolpyruvate:glycerone phosphotransferase, EC 2.7.1.121
   Phosphoenolpyruvate + Glycerone <=> Pyruvate + Glycerone-phosphate  (cytosol)
   Genes: OLA55569.1 or OLA55373.1 or OLA53130.1

Glutathione metabolism
1. L-cysteinylglycine dipeptidase, EC 3.4.11.1, 3.4.11.2, 3.4.11.23
   H2O + Cys-Gly <=> Glycine + L-Cysteine  (cytosol)
   Genes: OLA52215.1
2. glutathione gamma-glutamylaminopeptidase, EC 2.3.2.2, 3.4.19.13
   L-Glutamate + Cys-Gly => H2O + GSH  (cytosol)

ATP biosynthesis
1. F(1)-ATPase, EC 3.6.3.14, 7.1.2.2
   ADP [cytosol] + Phosphate [cytosol] + 4 H+ [extracellular space] <=> H2O [cytosol] + ATP [cytosol] + 3 H+ [cytosol]
   Genes: OLA54921.1 or OLA49528.1 or (OLA54919.1 and (OLA54916.1 or OLA49544.1) and (OLA54917.1 or OLA49526.1) and (OLA49525.1 or OLA54915.1) and (OLA49545.1 or OLA54918.1)) or OLA49529.1 or OLA54922.1
2. coupling factors (F0, F1 and CF1), EC 3.6.3.14, 7.1.2.2
   ADP [cytosol] + Phosphate [cytosol] + 4 H+ [extracellular space] => H2O [cytosol] + ATP [cytosol] + 3 H+ [cytosol]

D-Alanine metabolism
1. alanine racemase, EC 5.1.1.1
   L-Alanine <=> D-Alanine  (cytosol)
   Genes: OLA49166.1
2. D-AlanineD-Alanine ligase (ADP-forming), EC 6.3.2.4
   ATP + 2 D-Alanine => ADP + Phosphate + H+ + Ala-Ala  (cytosol)
   Genes: OLA52576.1

vancomycin resistance I
1. D-Ala-D-Ala dipeptidase, EC 3.4.13.22, 3.4.17.14
   Ala-Ala + H2O <=> 2 D-Alanine  (cytosol)
   Genes: OLA52561.1

ophiobolin F biosynthesis
1. geranylgeranyl-diphosphate:isopentenyl-diphosphate transtransferase, EC 2.5.1.81
   Geranylgeranyl diphosphate + Isopentenyldiphosphate => pendp + PPi + H+  (cytosol)
   Genes: OLA49537.1

Sulfur metabolism
1. adenosine 3',5'-bisphosphate,sulfite:oxidized-thioredoxin oxidoreductase (3'-phosphoadenosine-5'-phosphosulfate -forming), EC 1.8.4.8
   3-phosphoadenylylsulfate + trdrd => Adenosine 3-5-bisphosphate + H+ + Sulfite + trdox  (cytosol)
   Genes: OLA53831.1

Butanoate metabolism
1. butanoyl-CoA:phosphate butanoyltransferase, EC 2.3.1.19
   Butyryl-CoA + Phosphate <=> Butanoylphosphate + CoA  (cytosol)
   Genes: OLA49682.1
2. ATP:butanoate 1-phosphotransferase, EC 2.7.2.7
   Butyrate + ATP <=> ADP + Butanoylphosphate  (cytosol)
   Genes: OLA49688.1

beta-Alanine metabolism
1. 3-aminopropanal:NAD+ oxidoreductase, EC 1.2.1.-, 1.2.1.19, 1.2.1.3
   beta-Alanine + NADH + 2 H+ <=> 3-Aminopropanal + H2O + NAD  (cytosol)
   Genes: OLA52829.1

Aminobenzoate degradation
1. 4-Nitrophenyl phosphate phosphohydrolase, EC 3.1.3.1, 3.1.3.2, 3.1.3.41
   4-Nitrophenyl phosphate + H2O => PNP + Phosphate  (cytosol)
   Genes: OLA49575.1

Lipopolysaccharide biosynthesis
1. (R)-3-Hydroxytetradecanoly-[acyl-carrier-protein]:UDP-N-acetyl-glucosamine 3-O-(3-hydroxytetradecanoyl)transferase, EC 2.3.1.129
   UDP-N-acetylglucosamine + H+ + HMA => UDP-3-O-(beta-hydroxymyristoyl)-N-acetylglucosamine + ACP  (cytosol)
   Genes: OLA55060.1 or OLA49109.1

9-decynoate biosynthesis
1. acyl-[acyl-carrier-protein] synthetase  (n-C10:0), EC 6.2.1.20
   Decanoate + ATP + ACP => PPi + AMP + H+ + Decanoyl-ACP  (cytosol)
   Genes: OLA55060.1 or OLA49109.1

sedoheptulose bisphosphate bypass
1. ATP:Sedoheptulose 7-phosphate 1-phosphotransferase, EC 2.7.1.11
   ATP + Sedoheptulose7-phosphate => ADP + H+ + Sedoheptulose 1,7-bisphosphate  (cytosol)
   Genes: OLA52057.1 or OLA55068.1

enterobacterial common antigen biosynthesis
1. dTDP-4-amino-4,6-dideoxy-D-galactose:2-oxoglutarate aminotransferase, EC 2.6.1.-, 2.6.1.33, 2.6.1.59
   dTDP-4-amino-4,6-dideoxy-D-galactose + 2-Oxoglutarate <=> L-Glutamate + dTDP-4-oxo-6-deoxy-D-glucose  (cytosol)
   Genes: OLA48735.1
2. UDP-N-acetyl-D-glucosamine:undecaprenyl-phosphate N-acetyl-D-glucosamine phosphotransferase, EC 2.7.8.33
   UDP-N-acetylglucosamine + Undecaprenylphosphate => UMP + Undecaprenyl diphospho N-acetyl-glucosamine  (cytosol)

bis(guanylyl molybdenum cofactor) biosynthesis
1. rxn41683_c0
   H+ + Molybdopterin + Mo-molybdopterin <=> H2O + bis(molybdenum cofactor)  (cytosol)
   Genes: OLA55851.1
2. rxn44539_c0, EC 2.7.7.77
   bis(molybdenum cofactor) + 2 GTP <=> bis(guanylyl molybdopterin) cofactor + 2 PPi  (cytosol)
   Genes: OLA55851.1

guanylyl molybdenum cofactor biosynthesis
1. MobA, EC 2.7.7.77
   GTP + Mo-molybdopterin <=> MGD + PPi  (cytosol)
   Genes: OLA55851.1

S-methyl-5'-thioadenosine degradation III
1. S-methyl-5'-thioadenosine amidohydrolase, EC 3.5.4.31
   H2O + H+ + 5-Methylthioadenosine => 5'-Deoxy-5'-methylthioinosine + NH3  (cytosol)
   Genes: OLA50605.1 or OLA50605.1

methylerythritol phosphate pathway I
1. rxn43581_c0, EC 1.17.7.3
   Oxidized-flavodoxins + H2O + 1-Hydroxy-2-methyl-2-butenyl 4-diphosphate <=> Reduced-flavodoxins + 2 H+ + 2-C-methyl-D-erythritol2-4-cyclodiphosphate  (cytosol)
   Genes: OLA52726.1

glycogen degradation I
1. maltodextrin phosphorylase, EC 2.4.1.1
   Phosphate + Maltotetraose => Glucose-1-phosphate + Amylotriose  (cytosol)
   Genes: OLA55081.1 or OLA54883.1

Nitrogen metabolism
1. carbamate hydro-lyase, EC 3.5.1.110, 4.2.1.104
   Carbamate + 2 H+ => CO2 + NH3  (cytosol)

Lysine degradation
1. 6-Amino-2-oxohexanoate cyclation
   2-Oxo-6-aminocaproate => delta1-Piperideine-2-carboxylate + H2O + H+  (cytosol)

Tryptophan metabolism
1. rxn02989
   2-Amino-3-carboxymuconate semialdehyde => Quinolinate + H2O  (cytosol)

L-lysine degradation VII
1. RXN-8243
   H2O2 + 2-Oxo-6-aminocaproate => 5-Aminopentanoate + H2O + CO2  (cytosol)

poly(ribitol phosphate) wall teichoic acid biosynthesis I (B. subtilis)
1. UDP-N-acetyl-D-mannosamine:N-acetyl-beta-D-glucosaminyldiphosphoundecaprenol beta-1,4-N-acetylmannosaminyltransferase, EC 2.4.1.187
   UDP-N-acetyl-D-mannosamine + Undecaprenyl diphospho N-acetyl-glucosamine => N-Acetyl-beta-D-mannosaminyl-1,4-N-acetyl-D- glucosaminyldiphosphoundecaprenol + UDP  (cytosol)

trehalose biosynthesis I
1. UDPglucose:D-glucose-6-phosphate 1-alpha-D-glucosyltransferase, EC 2.4.1.15
   UDP + Trehalose 6-phosphate => UDP-glucose + D-glucose-6-phosphate  (cytosol)

pyridoxal 5'-phosphate biosynthesis II
1. pyridoxal 5'-phosphate synthase (glutamine hydrolyzing), EC 4.3.3.6
   L-Glutamine + ribose-5-phosphate + Glyceraldehyde3-phosphate => 3 H2O + Phosphate + Pyridoxal phosphate + L-Glutamate + H+  (cytosol)

Tyrosine metabolism
1. L-tyrosine:pyruvate aminotransferase, EC 2.6.1.58
   Pyruvate + L-Tyrosine => L-Alanine + p-hydroxyphenylpyruvate  (cytosol)

mixed acid fermentation
1. phosphate:oxaloacetate carboxy-lyase (phosphorylating), EC 4.1.1.31
   Phosphate + Oxaloacetate => Phosphoenolpyruvate + H2CO3  (cytosol)

L-methionine biosynthesis I
1. rxn41492_c0
   Dehydroalanine => 2-iminiopropanoate  (cytosol)
2. rxn44493_c0
   H2O + 2-iminiopropanoate => NH3 + Pyruvate  (cytosol)

L-cysteine degradation II
1. rxn47875_c0
   L-Cysteine => H+ + H2S + Dehydroalanine  (cytosol)